Lipopolysaccharide biosynthesis in Helicobacter pylori NQ392
Subsystem of AGORA2 Helicobacter pylori NQ392, a genome-scale metabolic model of Helicobacter pylori NQ392, version 2.01. It holds 31 reactions and 20 genes.
Reactions are grouped by the subsystem they have in other AGORA2 strains.

1. 3-deoxy-D-manno-octulosonic-acid 8-phosphate synthease, reversible (KDOPSr), EC 2.5.1.55
   D-Arabinose 5-phosphate + H2O + Phosphoenolpyruvate <-> 3-Deoxy-D-manno-octulosonate 8-phosphate + phosphate  (cytoplasm)
   Genes: HPNQ392_RS01605
   MetaNetX MNXR3176

2. 3-deoxy-manno-octulosonate-8-phosphatase (KDOPP), EC 3.1.3.45
   H2O + 3-Deoxy-D-manno-octulosonate 8-phosphate -> 3-Deoxy-D-manno-2-octulosonate + phosphate  (cytoplasm)
   Genes: WP_000593744.1 or HPNQ392_RS01725
   MetaNetX MNXR3175

3. 3-deoxy-manno-octulosonate cytidylyltransferase (KDOCT2), EC 2.7.7.38
   CTP + 3-Deoxy-D-manno-2-octulosonate -> CMP-3-deoxy-D-manno-octulosonate + Diphosphate  (cytoplasm)
   Genes: HPNQ392_RS06350 or HPNQ392_RS06450 or WP_000656949.1
   MetaNetX MNXR69298

4. 3-deoxy-D-manno-octulosonic acid transferase (CDOSKT), EC 2.4.99.13
   CMP-3-deoxy-D-manno-octulosonate + KDO-lipid IV(A) <-> CMP + H+ + KDO(2)-lipid IV(A)  (cytoplasm)
   MetaNetX MNXR3620

5. Endotoxin Synthesis (lauroyl transferase) (EDTXS1), EC 2.3.1.-
   Dodecanoyl-ACP (n-C12:0ACP) + KDO(2)-lipid IV(A) -> acyl carrier protein + KDO(2)-lipid IV(A) with laurate  (cytoplasm)
   Genes: HPNQ392_RS06095
   MetaNetX MNXR37169

6. Endotoxin Synthesis (myristoyl transferase) (EDTXS2), EC 2.3.1.-
   KDO(2)-lipid IV(A) with laurate + Myristoyl-ACP (n-C14:0ACP) -> acyl carrier protein + KDO(2)-lipid (A)  (cytoplasm)
   MetaNetX MNXR26675

7. heptosyltransferase I (LPS core synthesis) (HEPT1), EC 2.4.1.-
   ADP-L-glycero-D-manno-heptose + KDO(2)-lipid (A) -> ADP + H+ + heptosyl-kdo2-lipidA  (cytoplasm)
   Genes: HPNQ392_RS06100 or WP_000684601.1
   MetaNetX MNXR2941

8. heptosyltransferase II (LPS core synthesis) (HEPT2), EC 2.4.1.-
   ADP-L-glycero-D-manno-heptose + heptosyl-kdo2-lipidA -> ADP + H+ + heptosyl-heptosyl-kdo2-lipidA  (cytoplasm)
   Genes: HPNQ392_RS03385 or HPNQ392_RS07510
   MetaNetX MNXR2942

9. LPS heptose kinase I (LPS core synthesis) (HEPK1), EC 2.7.1.166
   ATP + heptosyl-heptosyl-kdo2-lipidA -> ADP + H+ + phospho-heptosyl-heptosyl-kdo2-lipidA  (cytoplasm)
   MetaNetX MNXR69227

10. heptosyltransferase III (LPS core synthesis) (HEPT3), EC 2.4.1.-
   ADP-L-glycero-D-manno-heptose + phospho-heptosyl-heptosyl-kdo2-lipidA -> ADP + H+ + heptosyl-phospho-heptosyl-heptosyl-kdo2-lipidA  (cytoplasm)
   MetaNetX MNXR83108

11. LPS heptose kinase II (LPS core synthesis) (HEPK2), EC 2.7.1.167
   ATP + heptosyl-phospho-heptosyl-heptosyl-kdo2-lipidA -> ADP + H+ + phospho-heptosyl-phospho-heptosyl-heptosyl-kdo2-lipidA  (cytoplasm)
   MetaNetX MNXR69228

12. 3-deoxy-D-manno-octulosonic acid transferase III (LPS core biosynthesis) (MOAT3C), EC 2.4.99.12
   CMP-3-deoxy-D-manno-octulosonate + phospho-heptosyl-phospho-heptosyl-heptosyl-kdo2-lipidA -> CMP + H+ + kdo-phospho-heptosyl-phospho-heptosyl-heptosyl-kdo2-lipidA  (cytoplasm)
   MetaNetX MNXR69478

13. rhamnosyltransferase I (LPS core biosynthesis) (RHAT1), EC 2.4.1.-
   dTDP-L-rhamnose + kdo-phospho-heptosyl-phospho-heptosyl-heptosyl-kdo2-lipidA -> dTDP + H+ + inner core oligosaccharide lipid A (E coli)  (cytoplasm)
   MetaNetX MNXR94267

14. glucosyltransferase I (LPS core synthesis) (GLCTR1), EC 2.4.1.-
   inner core oligosaccharide lipid A (E coli) + UDPglucose -> glucosyl-inner core oligosaccharide lipid A + H+ + UDP  (cytoplasm)
   MetaNetX MNXR94192

15. galactosyltransferase I (LPS core synthesis) (GALT1), EC 2.4.1.-
   glucosyl-inner core oligosaccharide lipid A + UDPglucose -> galactosyl-glucosyl-inner core oligosaccharide lipid A + H+ + UDP  (cytoplasm)
   MetaNetX MNXR69104

16. glucosyltransferase II (LPS core synthesis) (GLCTR2), EC 2.4.1.-
   galactosyl-glucosyl-inner core oligosaccharide lipid A + UDPglucose -> glucosyl-galactosyl-glucosyl-inner core oligosaccharide lipid A + H+ + UDP  (cytoplasm)
   MetaNetX MNXR69158

17. glucosyltransferase III (LPS core synthesis) (GLCTR3), EC 2.4.1.-
   glucosyl-galactosyl-glucosyl-inner core oligosaccharide lipid A + UDPglucose -> glucosyl-glucosyl-galactosyl-glucosyl-inner core oligosaccharide lipid A + H+ + UDP  (cytoplasm)
   MetaNetX MNXR69159

18. heptosyltransferase IV (LPS core synthesis) (HEPT4), EC 2.4.1.56
   ADP-L-glycero-D-manno-heptose + glucosyl-glucosyl-galactosyl-glucosyl-inner core oligosaccharide lipid A -> ADP + core oligosaccharide lipid A + H+  (cytoplasm)
   MetaNetX MNXR83109

19. 3-deoxy-D-manno-octulosonic acid transferase (MOAT), EC 2.4.99.12
   CMP-3-deoxy-D-manno-octulosonate + 2,3,23-Tetrakis(beta-hydroxymyristoyl)-D-glucosaminyl-1,6-beta-D-glucosamine 1,4-bisphosphate -> CMP + H+ + KDO-lipid IV(A)  (cytoplasm)
   MetaNetX MNXR3619

20. 3-Deoxy-D-manno-octulosonate synthase (KDOS), EC 4.1.2.23
   D-Arabinose + Pyruvate -> 3-Deoxy-D-manno-2-octulosonate  (cytoplasm)
   MetaNetX MNXR7083

21. sedoheptulose 7-phosphate isomerase (reversible) (S7PIr), EC 5.3.1.-
   Sedoheptulose 7-phosphate <-> D-Glycero-D-manno-heptose 7-phosphate  (cytoplasm)
   MetaNetX MNXR19002

22. D-glycero-D-manno-heptose 7-phosphate kinase (GMHEPK), EC 2.7.1.167, 2.7.7.70
   ATP + D-Glycero-D-manno-heptose 7-phosphate -> ADP + D-Glycero-D-manno-heptose 1,7-bisphosphate + H+  (cytoplasm)
   MetaNetX MNXR58824

23. D-glycero-D-manno-heptose 1,7-bisphosphate phosphatase (GMHEPPA), EC 3.1.3.82, 3.1.3.83
   D-Glycero-D-manno-heptose 1,7-bisphosphate + H2O -> D-Glycero-D-manno-heptose 1-phosphate + phosphate  (cytoplasm)
   Genes: HPNQ392_RS00650
   MetaNetX MNXR2786

24. D-glycero-D-manno-hepose 1-phosphate adenyltransferase (GMHEPAT), EC 2.7.1.167, 2.7.7.70
   ATP + D-Glycero-D-manno-heptose 1-phosphate + H+ -> ADP-D-glycero-D-manno-heptose + Diphosphate  (cytoplasm)
   MetaNetX MNXR74523

25. ADP-D-glycero-D-manno-heptose epimerase (AGMHE), EC 5.1.3.20
   ADP-D-glycero-D-manno-heptose -> ADP-L-glycero-D-manno-heptose  (cytoplasm)
   Genes: HPNQ392_RS00655
   MetaNetX MNXR74422

26. dTDP-4-dehydrorhamnose reductase, reversible (TDPDRRr), EC 1.1.1.133
   dTDP-4-dehydro-6-deoxy-L-mannose(2-) + H+ + NADPH <-> dTDP-L-rhamnose + NADP+  (cytoplasm)
   MetaNetX MNXR69950

27. UDP-3-O-acetylglucosamine deacetylase (UHGADA), EC 3.5.1.108
   H2O + UDP-3-O-(3-hydroxytetradecanoyl)-N-acetylglucosamine -> Acetate + UDP-3-O-(3-hydroxytetradecanoyl)-D-glucosamine  (cytoplasm)
   Genes: WP_000815211.1 or HPNQ392_RS04785
   MetaNetX MNXR56025

28. UDP-3-O-(3-hydroxymyristoyl)glucosamine acyltransferase (U23GAAT), EC 2.3.1.191
   (R)-3-Hydroxytetradecanoyl-[acyl-carrier protein] + UDP-3-O-(3-hydroxytetradecanoyl)-D-glucosamine -> acyl carrier protein + H+ + UDP-2,3-bis(3-hydroxytetradecanoyl)glucosamine  (cytoplasm)
   Genes: HPNQ392_RS06550
   MetaNetX MNXR38093

29. Lipid A disaccaride synthase (LPADSS), EC 2.4.1.182
   2,3-Bis(3-hydroxytetradecanoyl)-beta-D-glucosaminyl 1-phosphate + UDP-2,3-bis(3-hydroxytetradecanoyl)glucosamine -> H+ + Lipid A Disaccharide + UDP  (cytoplasm)
   Genes: WP_001142289.1 or HPNQ392_RS00615
   MetaNetX MNXR55674

30. Tetraacyldisaccharide 4kinase (TDSK), EC 2.7.1.130
   ATP + Lipid A Disaccharide -> ADP + H+ + 2,3,23-Tetrakis(beta-hydroxymyristoyl)-D-glucosaminyl-1,6-beta-D-glucosamine 1,4-bisphosphate  (cytoplasm)
   Genes: HPNQ392_RS05110 or WP_000833872.1
   MetaNetX MNXR5010

31. UDP-sugar hydrolase (USHD), EC 3.6.1.45
   H2O + UDP-2,3-bis(3-hydroxytetradecanoyl)glucosamine -> 2 H+ + 2,3-Bis(3-hydroxytetradecanoyl)-beta-D-glucosaminyl 1-phosphate + UMP  (cytoplasm)
   MetaNetX MNXR5314